A KEGG organism pathway
Organism: Shouchella clausii (Prokaryotes > Bacteria > Bacilli > Shouchella) (part 1 of 2)
Genes are placed on KEGG's reference pathway by orthology. The organism may not use every step.

Reaction sequence 1:
1. beta-D-Glucose 6-phosphate <=> D-Glucono-1,5-lactone 6-phosphate. beta-D-Glucose 6-phosphate + NADP+ <=> D-Glucono-1,5-lactone 6-phosphate + NADPH + H+ (R02736, EC 1.1.1.363, 1.1.1.49). Catalysed by glucose-6-phosphate 1-dehydrogenase: zwf (ABC1924). Alternatively: beta-D-Glucose 6-phosphate + NAD+ <=> D-Glucono-1,5-lactone 6-phosphate + NADH + H+ (R10907, EC 1.1.1.363). Catalysed by glucose-6-phosphate 1-dehydrogenase: zwf.
2. D-Glucono-1,5-lactone 6-phosphate <=> 6-Phospho-D-gluconate. D-Glucono-1,5-lactone 6-phosphate + H2O <=> 6-Phospho-D-gluconate (R02035, EC 3.1.1.31). Catalysed by 6-phosphogluconolactonase: ABC0768.
3. 6-Phospho-D-gluconate <=> D-Ribulose 5-phosphate. 6-Phospho-D-gluconate + NADP+ <=> D-Ribulose 5-phosphate + CO2 + NADPH + H+ (R01528, EC 1.1.1.44). Catalysed by 6-phosphogluconate dehydrogenase: ABC1926. Alternatively: 6-Phospho-D-gluconate + NAD+ <=> D-Ribulose 5-phosphate + CO2 + NADH + H+ (R10221, EC 1.1.1.343). Catalysed by 6-phosphogluconate dehydrogenase: ABC1926.
4. D-Ribulose 5-phosphate <=> D-Xylulose 5-phosphate (R01529, EC 5.1.3.1). Catalysed by ribulose-phosphate 3-epimerase: rpe (ABC2313).
5. From the product of step 3: D-Ribulose 5-phosphate <=> D-Ribose 5-phosphate. D-Ribose 5-phosphate <=> D-Ribulose 5-phosphate (R01056, EC 5.3.1.6). Catalysed by ribose 5-phosphate isomerase A: ABC3353; ribose 5-phosphate isomerase B: ABC3611, ABC3865.
6. D-Ribose 5-phosphate + D-Xylulose 5-phosphate <=> Sedoheptulose 7-phosphate + D-Glyceraldehyde 3-phosphate. Sedoheptulose 7-phosphate + D-Glyceraldehyde 3-phosphate <=> D-Ribose 5-phosphate + D-Xylulose 5-phosphate (R01641, EC 2.2.1.1). Catalysed by transketolase: ABC0948, ABC1106, tkt (ABC2164).
7. Sedoheptulose 7-phosphate + D-Glyceraldehyde 3-phosphate <=> D-Erythrose 4-phosphate + D-Fructose 6-phosphate (R08575, EC 2.2.1.2). Catalysed by transaldolase: ABC3882.
8. D-Erythrose 4-phosphate + D-Xylulose 5-phosphate <=> D-Fructose 6-phosphate + D-Glyceraldehyde 3-phosphate. D-Fructose 6-phosphate + D-Glyceraldehyde 3-phosphate <=> D-Erythrose 4-phosphate + D-Xylulose 5-phosphate (R01067, EC 2.2.1.1). Catalysed by transketolase: ABC0948, ABC1106, tkt.
9. D-Fructose 6-phosphate <=> alpha-D-Glucose 6-phosphate. alpha-D-Glucose 6-phosphate <=> D-Fructose 6-phosphate (R13199, EC 5.3.1.9). Catalysed by glucose-6-phosphate isomerase: pgi (ABC2906).
10. alpha-D-Glucose 6-phosphate <=> beta-D-Glucose 6-phosphate (R02739, EC 5.3.1.9). Catalysed by glucose-6-phosphate isomerase: pgi.

Reaction sequence 2:
1. L-Aspartate <=> 4-Phospho-L-aspartate. ATP + L-Aspartate <=> ADP + 4-Phospho-L-aspartate (R00480, EC 2.7.2.4). Catalysed by aspartate kinase: ABC1763, dapG (ABC2215).
2. 4-Phospho-L-aspartate <=> L-Aspartate 4-semialdehyde. L-Aspartate 4-semialdehyde + Orthophosphate + NADP+ <=> 4-Phospho-L-aspartate + NADPH + H+ (R02291, EC 1.2.1.11). Catalysed by aspartate-semialdehyde dehydrogenase: asd (ABC2216).
3. L-Aspartate 4-semialdehyde <=> L-2,4-Diaminobutanoate. L-Glutamate + L-Aspartate 4-semialdehyde <=> 2-Oxoglutarate + L-2,4-Diaminobutanoate (R06977, EC 2.6.1.76). Catalysed by diaminobutyrate-2-oxoglutarate transaminase: ectB (ABC0335).
4. L-2,4-Diaminobutanoate <=> N(gamma)-Acetyldiaminobutyrate. L-2,4-Diaminobutanoate + Acetyl-CoA <=> N(gamma)-Acetyldiaminobutyrate + CoA (R06978, EC 2.3.1.178). Catalysed by L-2,4-diaminobutyric acid acetyltransferase: ectA (ABC0334).
5. N(gamma)-Acetyldiaminobutyrate <=> Ectoine. N(gamma)-Acetyldiaminobutyrate <=> H2O + Ectoine (R06979, EC 4.2.1.108). Catalysed by L-ectoine synthase: ectC (ABC0336).

Reaction sequence 3:
1. D-Galacturonate <=> D-Tagaturonate (R01983, EC 5.3.1.12). Catalysed by glucuronate isomerase: uxaC (ABC0995).
2. D-Tagaturonate <=> D-Altronate. D-Altronate + NAD+ <=> D-Tagaturonate + NADH + H+ (R02555, EC 1.1.1.58). Catalysed by tagaturonate reductase: uxaB (ABC0443), ABC1154.
3. D-Altronate <=> 2-Dehydro-3-deoxy-D-gluconate. D-Altronate <=> 2-Dehydro-3-deoxy-D-gluconate + H2O (R01540, EC 4.2.1.7). Catalysed by altronate hydrolase: ABC0442, uxaA (ABC1153); altronate dehydratase small subunit: ABC1127; altronate dehydratase large subunit: ABC1128.
4. 2-Dehydro-3-deoxy-D-gluconate <=> 2-Dehydro-3-deoxy-6-phospho-D-gluconate. ATP + 2-Dehydro-3-deoxy-D-gluconate <=> ADP + 2-Dehydro-3-deoxy-6-phospho-D-gluconate (R01541, EC 2.7.1.45). Catalysed by 2-dehydro-3-deoxygluconokinase: kdgK (ABC0522), ABC3352.
5. 2-Dehydro-3-deoxy-6-phospho-D-gluconate <=> Pyruvate + D-Glyceraldehyde 3-phosphate. 2-Dehydro-3-deoxy-6-phospho-D-gluconate <=> D-Glyceraldehyde 3-phosphate + Pyruvate (R05605, EC 4.1.2.14). Catalysed by 2-dehydro-3-deoxyphosphogluconate aldolase / (4S)-4-hydroxy-2-oxoglutarate aldolase: ABC0523, ABC3136; 2-dehydro-3-deoxy-phosphogluconate aldolase: ABC1414.

Reaction sequence 4 (genes listed for only part of it):
1. Oxaloacetate + Propanoyl-CoA <=> 2-Methylcitrate. 2-Methylcitrate + CoA <=> Propanoyl-CoA + Oxaloacetate + H2O (R00931, EC 2.3.3.5). Catalysed by 2-methylcitrate synthase: citZ (ABC2715).
2. 2-Methylcitrate <=> 2-Methyl-trans-aconitate. Reaction R11263. No gene is listed for this step.
3. 2-Methyl-trans-aconitate <=> (Z)-But-2-ene-1,2,3-tricarboxylate. Reaction R11264. No gene is listed for this step.
- Alternative to steps 2-3: 2-Methylcitrate <=> (Z)-But-2-ene-1,2,3-tricarboxylate. 2-Methylcitrate <=> (Z)-But-2-ene-1,2,3-tricarboxylate + H2O (R04424, EC 4.2.1.79). Catalysed by 2-methylcitrate dehydratase: mmgE (ABC1806).
4. (Z)-But-2-ene-1,2,3-tricarboxylate <=> (2S,3R)-3-Hydroxybutane-1,2,3-tricarboxylate. (2S,3R)-3-Hydroxybutane-1,2,3-tricarboxylate <=> (Z)-But-2-ene-1,2,3-tricarboxylate + H2O (R04425, EC 4.2.1.99). Catalysed by aconitate hydratase A / 2-methylisocitrate dehydratase: citB (ABC2157).
5. (2S,3R)-3-Hydroxybutane-1,2,3-tricarboxylate <=> Succinate. (2S,3R)-3-Hydroxybutane-1,2,3-tricarboxylate <=> Pyruvate + Succinate (R00409, EC 4.1.3.30). Catalysed by isocitrate/methylisocitrate lyase: ABC2973; methylisocitrate lyase: ABC1807.
6. Succinate <=> Fumarate. Quinone + Succinate <=> Hydroquinone + Fumarate (R02164, EC 1.3.5.1). Catalysed by succinate dehydrogenase flavoprotein subunit: sdhA (ABC2663); succinate dehydrogenase iron-sulfur subunit: sdhB (ABC2662); succinate dehydrogenase cytochrome b subunit: sdhC (ABC2664).
7. Fumarate <=> (S)-Malate. (S)-Malate <=> Fumarate + H2O (R01082, EC 4.2.1.2). Catalysed by fumarate hydratase, class II: citG (ABC1746).
8. (S)-Malate <=> Oxaloacetate. (S)-Malate + NAD+ <=> Oxaloacetate + NADH + H+ (R00342, EC 1.1.1.37). Catalysed by malate dehydrogenase: mdh (ABC2713).

Reaction sequence 5:
1. D-Ribulose 5-phosphate + Formaldehyde <=> D-arabino-Hex-3-ulose 6-phosphate (R05338, EC 4.1.2.43). Catalysed by 3-hexulose-6-phosphate synthase: hxlA (ABC3351).
2. D-arabino-Hex-3-ulose 6-phosphate <=> D-Fructose 6-phosphate (R05339, EC 5.3.1.27). Catalysed by 6-phospho-3-hexuloisomerase: hxlB (ABC3354).
3. D-Fructose 6-phosphate <=> D-Fructose 1,6-bisphosphate. ATP + D-Fructose 6-phosphate <=> ADP + D-Fructose 1,6-bisphosphate (R00756, EC 2.7.1.11). Catalysed by 6-phosphofructokinase 1: pfk (ABC2719), ABC3502.
4. D-Fructose 1,6-bisphosphate <=> D-Glyceraldehyde 3-phosphate. D-Fructose 1,6-bisphosphate <=> Glycerone phosphate + D-Glyceraldehyde 3-phosphate (R01068, EC 4.1.2.13). Catalysed by fructose-bisphosphate aldolase, class II: ABC0445, ABC0858, ABC3505, fbaA (ABC3883).

Reaction sequence 6:
1. Sulfate <=> Adenylyl sulfate. ATP + Sulfate <=> Diphosphate + Adenylyl sulfate (R00529, EC 2.7.7.4). Catalysed by sulfate adenylyltransferase: sat (ABC0612).
2. Adenylyl sulfate <=> 3'-Phosphoadenylyl sulfate. ATP + Adenylyl sulfate <=> ADP + 3'-Phosphoadenylyl sulfate (R00509, EC 2.7.1.25). Catalysed by adenylylsulfate kinase: ABC0614.
3. 3'-Phosphoadenylyl sulfate <=> Sulfite. Thioredoxin + 3'-Phosphoadenylyl sulfate <=> Thioredoxin disulfide + Sulfite + Adenosine 3',5'-bisphosphate (R02021, EC 1.8.4.8). Catalysed by phosphoadenosine phosphosulfate reductase: ABC0611.
4. Sulfite <=> Hydrogen sulfide. Hydrogen sulfide + 3 NADP+ + 3 H2O <=> Sulfite + 3 NADPH + 3 H+ (R00858, EC 1.8.1.2). Catalysed by sulfite reductase (NADPH) flavoprotein alpha-component: cysI (ABC0618); sulfite reductase (NADPH) hemoprotein beta-component: cysJ (ABC0619).

Reaction sequence 7:
1. Nitrate <=> Nitrite. Nitrite + Acceptor + H2O <=> Nitrate + Reduced acceptor (R00798, EC 1.7.99.-). Catalysed by nitrate reductase / nitrite oxidoreductase, alpha subunit: narG (ABC0715); nitrate reductase / nitrite oxidoreductase, beta subunit: narH (ABC0716); assimilatory nitrate reductase catalytic subunit: nasC (ABC1624); nitrate reductase gamma subunit: narI (ABC0718).
2. Nitrite <=> Ammonia. Ammonia + 3 NAD+ + 2 H2O <=> Nitrite + 3 NADH + 3 H+ (R00787, EC 1.7.1.4). Catalysed by nitrite reductase [NAD(P)H] small subunit: nasE (ABC1622); nitrite reductase [NAD(P)H] large subunit: nasD (ABC1621), nasB (ABC1623). Alternatively: Ammonia + 3 NADP+ + 2 H2O <=> Nitrite + 3 NADPH + 3 H+ (R00789, EC 1.7.1.4). Catalysed by nitrite reductase [NAD(P)H] small subunit: nasE; nitrite reductase [NAD(P)H] large subunit: nasD, nasB.

Reaction sequence 8:
1. Acetyl-CoA <=> Acetyl phosphate. Acetyl-CoA + Orthophosphate <=> CoA + Acetyl phosphate (R00230, EC 2.3.1.8). Catalysed by phosphate acetyltransferase: pta (ABC3910).
2. Acetyl phosphate <=> Acetate. ATP + Acetate <=> ADP + Acetyl phosphate (R00315, EC 2.7.2.1). Catalysed by acetate kinase: ackA (ABC2740).

Reaction sequence 9 (genes listed for only part of it):
1. CO2 + D-Ribulose 1,5-bisphosphate <=> 3-Phospho-D-glycerate. Reaction R00024. No gene is listed for this step.
2. 3-Phospho-D-glycerate <=> 3-Phospho-D-glyceroyl phosphate. ATP + 3-Phospho-D-glycerate <=> ADP + 3-Phospho-D-glyceroyl phosphate (R01512, EC 2.7.2.3). Catalysed by phosphoglycerate kinase: pgk (ABC3020).
3. 3-Phospho-D-glyceroyl phosphate <=> D-Glyceraldehyde 3-phosphate. D-Glyceraldehyde 3-phosphate + Orthophosphate + NAD+ <=> 3-Phospho-D-glyceroyl phosphate + NADH + H+ (R01061, EC 1.2.1.12, 1.2.1.59). Catalysed by glyceraldehyde 3-phosphate dehydrogenase (phosphorylating): gapA (ABC3021); glyceraldehyde-3-phosphate dehydrogenase (NAD(P)+) (phosphorylating): gapB (ABC2705). Alternatively: D-Glyceraldehyde 3-phosphate + Orthophosphate + NADP+ <=> 3-Phospho-D-glyceroyl phosphate + NADPH + H+ (R01063, EC 1.2.1.59). Catalysed by glyceraldehyde-3-phosphate dehydrogenase (NAD(P)+) (phosphorylating): gapB.
4. D-Glyceraldehyde 3-phosphate <=> Glycerone phosphate (R01015, EC 5.3.1.1). Catalysed by triosephosphate isomerase (TIM): tpi (ABC3019).
5. D-Glyceraldehyde 3-phosphate + Glycerone phosphate <=> D-Fructose 1,6-bisphosphate. Reaction R01068 (ABC0445, ABC0858, ABC3505, fbaA), as in step 4 of reaction sequence 5.
6. D-Fructose 1,6-bisphosphate <=> D-Fructose 6-phosphate. D-Fructose 1,6-bisphosphate + H2O <=> D-Fructose 6-phosphate + Orthophosphate (R00762, EC 3.1.3.11). Catalysed by fructose-1,6-bisphosphatase II: ABC3608, ABC3880.
7. D-Fructose 6-phosphate + D-Glyceraldehyde 3-phosphate <=> D-Erythrose 4-phosphate + D-Xylulose 5-phosphate. Reaction R01067 (ABC0948, ABC1106, tkt), as in step 8 of reaction sequence 1.
8. D-Erythrose 4-phosphate + Glycerone phosphate <=> Sedoheptulose 1,7-bisphosphate. Sedoheptulose 1,7-bisphosphate <=> Glycerone phosphate + D-Erythrose 4-phosphate (R01829, EC 4.1.2.13). Catalysed by fructose-bisphosphate aldolase, class II: ABC0445, ABC0858, ABC3505, fbaA.
9. From the product of step 7: D-Erythrose 4-phosphate + D-Fructose 6-phosphate <=> Sedoheptulose 7-phosphate + D-Glyceraldehyde 3-phosphate. Reaction R08575 (ABC3882), as in step 7 of reaction sequence 1.
10. From the product of step 8: Sedoheptulose 1,7-bisphosphate <=> Sedoheptulose 7-phosphate. Reaction R01845. No gene is listed for this step.
11. Sedoheptulose 7-phosphate + D-Glyceraldehyde 3-phosphate <=> D-Ribose 5-phosphate + D-Xylulose 5-phosphate. Reaction R01641 (ABC0948, ABC1106, tkt), as in step 6 of reaction sequence 1.
12. D-Ribose 5-phosphate <=> D-Ribulose 5-phosphate. Reaction R01056 (ABC3353, ABC3611, ABC3865), as in step 5 of reaction sequence 1.
13. From the product of step 11: D-Xylulose 5-phosphate <=> D-Ribulose 5-phosphate. Reaction R01529 (rpe), as in step 4 of reaction sequence 1.
14. D-Ribulose 5-phosphate <=> D-Ribulose 1,5-bisphosphate. Reaction R01523. No gene is listed for this step.

Reaction sequence 10 (genes listed for only part of it):
1. Acetyl-CoA <=> Pyruvate. Reaction R01196 or R10866. No gene is listed for this step.
2. Pyruvate <=> Phosphoenolpyruvate. Reaction R00199 or R00206. No gene is listed for this step.
3. Phosphoenolpyruvate <=> Oxaloacetate. Reaction R00345. No gene is listed for this step.
- Alternative to steps 2-3: Pyruvate <=> Oxaloacetate. ATP + Pyruvate + HCO3- <=> ADP + Orthophosphate + Oxaloacetate (R00344, EC 6.4.1.1). Catalysed by pyruvate carboxylase: pycA (ABC2395).
4. Oxaloacetate <=> (S)-Malate. Reaction R00342 (mdh), as in step 8 of reaction sequence 4.
5. (S)-Malate <=> Fumarate. Reaction R01082 (citG), as in step 7 of reaction sequence 4.
6. Fumarate <=> Succinate. Reaction R02164 (sdhA, sdhB, sdhC), as in step 6 of reaction sequence 4.
7. Succinate <=> Succinyl-CoA. ATP + Succinate + CoA <=> ADP + Orthophosphate + Succinyl-CoA (R00405, EC 6.2.1.5). Catalysed by succinyl-CoA synthetase alpha subunit: sucD (ABC2280); succinyl-CoA synthetase beta subunit: sucC (ABC2281).
8. Succinyl-CoA <=> 2-Oxoglutarate. Reaction R01197. No gene is listed for this step.
9. 2-Oxoglutarate <=> Isocitrate. Isocitrate + NADP+ <=> 2-Oxoglutarate + CO2 + NADPH + H+ (R00267, EC 1.1.1.42). Catalysed by isocitrate dehydrogenase: citC (ABC2714).
10. Isocitrate <=> cis-Aconitate. Isocitrate <=> cis-Aconitate + H2O (R01900, EC 4.2.1.3). Catalysed by aconitate hydratase: citB.
11. cis-Aconitate <=> Citrate. Citrate <=> cis-Aconitate + H2O (R01325, EC 4.2.1.3). Catalysed by aconitate hydratase: citB.
12. Citrate <=> (3S)-Citryl-CoA. Reaction R01322. No gene is listed for this step.
13. (3S)-Citryl-CoA <=> Oxaloacetate + Acetyl-CoA. Reaction R00354. No gene is listed for this step.

Reaction sequence 11 (genes listed for only part of it):
1. Ascorbate <=> L-Ascorbate 6-phosphate. Protein N(pi)-phospho-L-histidine + Ascorbate <=> Protein histidine + L-Ascorbate 6-phosphate (R07671, EC 2.7.1.194). Catalysed by ascorbate PTS system EIIA or EIIAB component: ABC0884; ascorbate PTS system EIIB component: ABC0885, ABC0946, ABC1104, ABC3503; ascorbate PTS system EIIC component: ABC0886, ABC0947, ABC1105, ABC3504.
2. L-Ascorbate 6-phosphate <=> 3-Dehydro-L-gulonate 6-phosphate. Reaction R07677. No gene is listed for this step.
3. 3-Dehydro-L-gulonate 6-phosphate <=> L-Xylulose 5-phosphate. Reaction R07125. No gene is listed for this step.
4. L-Xylulose 5-phosphate <=> L-Ribulose 5-phosphate. L-Ribulose 5-phosphate <=> L-Xylulose 5-phosphate (R03244, EC 5.1.3.22). Catalysed by L-ribulose-5-phosphate 3-epimerase: ABC3437.
5. L-Ribulose 5-phosphate <=> D-Xylulose 5-phosphate (R05850, EC 5.1.3.4). Catalysed by L-ribulose-5-phosphate 4-epimerase: araD (ABC0406).

Further reactions:
- Acetyl-CoA <=> Malonyl-CoA. ATP + Acetyl-CoA + HCO3- <=> ADP + Orthophosphate + Malonyl-CoA (R00742, EC 6.4.1.2). Catalysed by acetyl-CoA carboxylase, biotin carboxylase subunit: ABC1507, accC (ABC2468); acetyl-CoA carboxylase carboxyl transferase subunit alpha: accA (ABC2720); acetyl-CoA carboxylase carboxyl transferase subunit beta: accD (ABC2721); acetyl-CoA carboxylase biotin carboxyl carrier protein: ABC1508, accB (ABC2469).
- Propanoyl-CoA <=> (S)-Methylmalonyl-CoA. ATP + Propanoyl-CoA + HCO3- <=> ADP + Orthophosphate + (S)-Methylmalonyl-CoA (R01859, EC 6.4.1.3). Catalysed by propionyl-CoA carboxylase beta subunit: ABC2572.
- (S)-Methylmalonyl-CoA <=> (R)-Methylmalonyl-CoA. (R)-Methylmalonyl-CoA <=> (S)-Methylmalonyl-CoA (R02765, EC 5.1.99.1). Catalysed by methylmalonyl-CoA/ethylmalonyl-CoA epimerase: ABC1752.
- Crotonoyl-CoA <=> (S)-3-Hydroxybutanoyl-CoA. (S)-3-Hydroxybutanoyl-CoA <=> Crotonoyl-CoA + H2O (R03026, EC 4.2.1.17). Catalysed by enoyl-CoA hydratase: ABC2671.
- (S)-3-Hydroxybutanoyl-CoA <=> Acetoacetyl-CoA. (S)-3-Hydroxybutanoyl-CoA + NAD+ <=> Acetoacetyl-CoA + NADH + H+ (R01975, EC 1.1.1.35). Catalysed by 3-hydroxyacyl-CoA dehydrogenase: ABC2990.
- Acetoacetyl-CoA <=> Acetyl-CoA. 2 Acetyl-CoA <=> CoA + Acetoacetyl-CoA (R00238, EC 2.3.1.16, 2.3.1.9). Catalysed by acetyl-CoA C-acetyltransferase: ABC0345, ABC3617, mmgA (ABC3891); acetyl-CoA acyltransferase: ABC2989.
- Catechol <=> 2-Hydroxymuconate semialdehyde. Catechol + Oxygen <=> 2-Hydroxymuconate semialdehyde (R00816, EC 1.13.11.2). Catalysed by catechol 2,3-dioxygenase: ABC0839.
- 2-Hydroxymuconate <=> gamma-Oxalocrotonate (R03966, EC 5.3.2.6). Catalysed by 4-oxalocrotonate tautomerase: ABC0586, ABC3905.
- 4-Methylcatechol <=> 2-Hydroxy-5-methyl-cis,cis-muconic semialdehyde. 4-Methylcatechol + Oxygen <=> 2-Hydroxy-5-methyl-cis,cis-muconic semialdehyde (R05295, EC 1.13.11.2). Catalysed by catechol 2,3-dioxygenase: ABC0839.
- 2-Hydroxy-5-methyl-cis,cis-muconate <=> 2-Oxo-5-methyl-cis-muconate (R05389, EC 5.3.2.6). Catalysed by 4-oxalocrotonate tautomerase: ABC0586, ABC3905.
- (2S)-Ethylmalonyl-CoA <=> (2R)-Ethylmalonyl-CoA (R09979, EC 5.1.99.1). Catalysed by methylmalonyl-CoA/ethylmalonyl-CoA epimerase: ABC1752.
- Oxaloacetate + Acetyl-CoA <=> Citrate. Citrate + CoA <=> Acetyl-CoA + H2O + Oxaloacetate (R00351, EC 2.3.3.1, 2.3.3.5). Catalysed by citrate synthase: mmgD (ABC1805), citZ, citA (ABC4043).
- Isocitrate <=> Oxalosuccinate. Isocitrate + NADP+ <=> Oxalosuccinate + NADPH + H+ (R01899, EC 1.1.1.42). Catalysed by isocitrate dehydrogenase: citC.
- Oxalosuccinate <=> 2-Oxoglutarate. Oxalosuccinate <=> 2-Oxoglutarate + CO2 (R00268, EC 1.1.1.42). Catalysed by isocitrate dehydrogenase: citC.
- 2-Oxoglutarate <=> L-Glutamate. L-Glutamate + NADP+ + H2O <=> 2-Oxoglutarate + Ammonia + NADPH + H+ (R00248, EC 1.4.1.13, 1.4.1.4). Catalysed by glutamate dehydrogenase (NADP+): ABC3392; glutamate synthase (NADPH) large chain: gltA (ABC2035); glutamate synthase (NADPH) small chain: gltB (ABC2034).
- 5-Oxopentanoate <=> Glutarate. 5-Oxopentanoate + NAD+ + H2O <=> Glutarate + NADH + H+ (R02401, EC 1.2.1.20). Catalysed by succinate-semialdehyde dehydrogenase / glutarate-semialdehyde dehydrogenase: ABC0331, gabD (ABC1452).
- (S)-2-Hydroxyglutarate <=> 2-Oxoglutarate. (S)-2-Hydroxyglutarate + Quinone <=> 2-Oxoglutarate + Hydroquinone (R12217, EC 1.1.5.13). Catalysed by (S)-2-hydroxyglutarate dehydrogenase: ABC4035.
- L-Lysine <=> D-Lysine (R00460, EC 5.1.1.10). Catalysed by amino-acid racemase: racX (ABC3598).
- Glycine <=> L-Serine. 5,10-Methylenetetrahydrofolate + Glycine + H2O <=> Tetrahydrofolate + L-Serine (R00945, EC 2.1.2.1). Catalysed by glycine hydroxymethyltransferase: glyA (ABC3863).
- Hydroxypyruvate <=> D-Glycerate. D-Glycerate + NAD+ <=> Hydroxypyruvate + NADH + H+ (R01388, EC 1.1.1.81). Catalysed by glyoxylate/hydroxypyruvate/2-ketogluconate reductase: ABC0092.
- D-Glycerate <=> 2-Phospho-D-glycerate. D-Glycerate + ATP <=> 2-Phospho-D-glycerate + ADP (R08572, EC 2.7.1.165). Catalysed by glycerate 2-kinase: ABC0745.
- 2-Phospho-D-glycerate <=> Phosphoenolpyruvate. 2-Phospho-D-glycerate <=> Phosphoenolpyruvate + H2O (R00658, EC 4.2.1.11). Catalysed by enolase 1/2/3: eno (ABC3017).
- 2-(1,2-Epoxy-1,2-dihydrophenyl)acetyl-CoA <=> 2-Oxepin-2(3H)-ylideneacetyl-CoA (R09837, EC 5.3.3.18). Catalysed by 2-(1,2-epoxy-1,2-dihydrophenyl)acetyl-CoA isomerase: ABC3911.
- 3-Oxo-5,6-dehydrosuberyl-CoA <=> 5-Carboxy-2-pentenoyl-CoA. 3-Oxo-5,6-dehydrosuberyl-CoA + CoA <=> 5-Carboxy-2-pentenoyl-CoA + Acetyl-CoA (R09839, EC 2.3.1.223). Catalysed by 2-(1,2-epoxy-1,2-dihydrophenyl)acetyl-CoA isomerase: ABC3911.
- (3S)-3-Hydroxyadipyl-CoA <=> 3-Oxoadipyl-CoA. (3S)-3-Hydroxyadipyl-CoA + NAD+ <=> 3-Oxoadipyl-CoA + NADH + H+ (R06941, EC 1.1.1.157). Catalysed by 3-hydroxybutyryl-CoA dehydrogenase: mmgB (ABC3890).
- 3-Oxoadipyl-CoA <=> Succinyl-CoA. Succinyl-CoA + Acetyl-CoA <=> CoA + 3-Oxoadipyl-CoA (R00829, EC 2.3.1.16). Catalysed by acetyl-CoA acyltransferase: ABC2989.
- Acetate <=> Acetyl-CoA. ATP + Acetate + CoA <=> AMP + Diphosphate + Acetyl-CoA (R00235, EC 6.2.1.1). Catalysed by acetyl-CoA synthetase: acsA (ABC2760), ABC3255.
- 10-Formyltetrahydrofolate <=> 5,10-Methenyltetrahydrofolate. 5,10-Methenyltetrahydrofolate + H2O <=> 10-Formyltetrahydrofolate + H+ (R01655, EC 3.5.4.9). Catalysed by methylenetetrahydrofolate dehydrogenase (NADP+) / methenyltetrahydrofolate cyclohydrolase: folD (ABC3388).
- 5,10-Methenyltetrahydrofolate <=> 5,10-Methylenetetrahydrofolate. 5,10-Methylenetetrahydrofolate + NADP+ <=> 5,10-Methenyltetrahydrofolate + NADPH (R01220, EC 1.5.1.5). Catalysed by methylenetetrahydrofolate dehydrogenase (NADP+) / methenyltetrahydrofolate cyclohydrolase: folD.
- 5,10-Methylenetetrahydrofolate <=> 5-Methyltetrahydrofolate. 5-Methyltetrahydrofolate + NAD+ <=> 5,10-Methylenetetrahydrofolate + NADH + H+ (R07168, EC 1.5.1.54). Catalysed by methionine synthase / methylenetetrahydrofolate reductase (NADH): ABC1868.
- (2R)-3-Sulfolactate <=> 3-Sulfopyruvate. (2R)-3-Sulfolactate + NAD+ <=> 3-Sulfopyruvate + NADH + H+ (R07136, EC 1.1.1.37). Catalysed by malate dehydrogenase: mdh.
- D-Galactonate <=> 2-Dehydro-3-deoxy-D-galactonate. D-Galactonate <=> 2-Dehydro-3-deoxy-D-galactonate + H2O (R03033, EC 4.2.1.6). Catalysed by galactonate dehydratase: ABC0524.
- 3-Oxopropanoate <=> Acetyl-CoA. 3-Oxopropanoate + CoA + NAD+ <=> Acetyl-CoA + CO2 + NADH + H+ (R00705, EC 1.2.1.18, 1.2.1.27). Catalysed by malonate-semialdehyde dehydrogenase (acetylating) / methylmalonate-semialdehyde dehydrogenase: iolA (ABC0422), ABC1809.
- 3-Oxopropanoate <=> Acetyl-CoA. 3-Oxopropanoate + CoA + NADP+ <=> Acetyl-CoA + CO2 + NADPH + H+ (R00706, EC 1.2.1.18). Catalysed by malonate-semialdehyde dehydrogenase (acetylating) / methylmalonate-semialdehyde dehydrogenase: iolA, ABC1809.
- Oxaloacetate <=> Phosphoenolpyruvate. ATP + Oxaloacetate <=> ADP + Phosphoenolpyruvate + CO2 (R00341, EC 4.1.1.49). Catalysed by phosphoenolpyruvate carboxykinase (ATP): pckA (ABC2879).
- 2-Oxo-2,3-dihydrofuran-5-acetate <=> 3-Oxoadipate. 2-Oxo-2,3-dihydrofuran-5-acetate + H2O <=> 3-Oxoadipate (R02991, EC 3.1.1.24). Catalysed by 3-oxoadipate enol-lactonase: ABC1120.
- Ectoine <=> N(alpha)-Acetyl-L-2,4-diaminobutyrate. Ectoine + H2O <=> N(alpha)-Acetyl-L-2,4-diaminobutyrate (R09800, EC 3.5.4.44). Catalysed by ectoine hydrolase: ABC0020.
- Nitrate <=> Nitrite. Nitrate + Hydroquinone <=> Nitrite + Quinone + H2O (R09497, EC 1.7.5.1). Catalysed by nitrate reductase / nitrite oxidoreductase, alpha subunit: narG; nitrate reductase / nitrite oxidoreductase, beta subunit: narH; nitrate reductase gamma subunit: narI.
- Thiosulfate <=> Tetrathionate. 2 Thiosulfate + Decylubiquinone <=> Tetrathionate + Decylubiquinol (R07177, EC 1.8.5.2). Catalysed by thiosulfate dehydrogenase (quinone) large subunit: ABC3463.
- Acetaldehyde <=> Acetate. Acetaldehyde + NAD+ + H2O <=> Acetate + NADH + H+ (R00710, EC 1.2.1.3). Catalysed by aldehyde dehydrogenase (NAD+): dhaS (ABC0047), ABC1279.
- Acetaldehyde <=> Acetate. Acetaldehyde + NADP+ + H2O <=> Acetate + NADPH + H+ (R00711, EC 1.2.1.-). Catalysed by aldehyde dehydrogenase: ABC1818.
- Glycolate <=> Glyoxylate. Glycolate + NADP+ <=> Glyoxylate + NADPH + H+ (R00465, EC 1.1.1.79). Catalysed by glyoxylate/hydroxypyruvate/2-ketogluconate reductase: ABC0092.
- Glycolate <=> Glyoxylate. Glycolate + Oxygen <=> Glyoxylate + Hydrogen peroxide (R00475, EC 1.1.3.15). Catalysed by glycolate dehydrogenase FAD-linked subunit: ABC2175, ABC3248, ABC4037; glycolate dehydrogenase FAD-binding subunit: ABC2177; glycolate dehydrogenase iron-sulfur subunit: ABC2176, ABC3247, ABC4036.
- Glycolate <=> Glyoxylate. Glycolate + Acceptor <=> Glyoxylate + Reduced acceptor (R00476, EC 1.1.99.14). Catalysed by glycolate dehydrogenase FAD-linked subunit: ABC2175, ABC3248, ABC4037; glycolate dehydrogenase FAD-binding subunit: ABC2177; glycolate dehydrogenase iron-sulfur subunit: ABC2176, ABC3247, ABC4036.
- (S)-Malate <=> Glyoxylate. (S)-Malate + CoA <=> Acetyl-CoA + H2O + Glyoxylate (R00472, EC 2.3.3.9). Catalysed by malate synthase: ABC2174.
- Pyruvate <=> Phosphoenolpyruvate. ATP + Pyruvate <=> ADP + Phosphoenolpyruvate (R00200, EC 2.7.1.40). Catalysed by pyruvate kinase: pykA (ABC2718).
- Pyruvate <=> Acetyl-CoA. Pyruvate + CoA + NAD+ <=> Acetyl-CoA + CO2 + NADH + H+ (R00209, EC 1.2.1.104). Catalysed by pyruvate dehydrogenase E1 component subunit alpha: pdhA (ABC2420); pyruvate dehydrogenase E1 component subunit beta: pdhB (ABC2419); dihydrolipoyl dehydrogenase: pdhD (ABC2417), lpd (ABC2452), acoL (ABC2787); pyruvate dehydrogenase E2 component (dihydrolipoyllysine-residue acetyltransferase): pdhC (ABC2418), acoC (ABC2784).

The pathway described above: Microbial metabolism in diverse environments - Shouchella clausii
KEGG pathway bcl01120
Class: Pathway map
